One subsystem of 794851.3 (emmamglass/PATHGENN), a genome-scale metabolic model of Helicobacter pylori Sat464: 7 reactions and 8 genes.
The model file names no subsystems; reactions are grouped by the subsystem or pathway that their identifiers have in BiGG, VMH, KEGG or MetaCyc, so a group may be only a fragment of its pathway.
The model names genes by KEGG entries, such as hhe:HH_1813. These are probably homologs, not this organism's own genes.

1. Complex_II, EC 1.3.5.1
   Q + Succinate ⇌ QH2 + Fumarate  (cytosol)
   Genes: hhe:HH_1813 or hpt:HPSAT_00945 or hpt:HPSAT_00950 or hef:HPF16_0197

2. Fumarate Hydratase, EC 4.2.1.2
   L-Malate ⇌ H2O + Fumarate  (cytosol)
   Genes: hpt:HPSAT_06410

3. Citrate Synthase, EC 2.3.3.1, 2.3.3.16, 2.3.3.3
   H2O + Acetyl-CoA + Oxaloacetate → Citrate + CoA + H+  (cytosol)
   Genes: hhp:HPSH112_00125

4. Aconitate Hydratase, EC 4.2.1.3, 4.2.1.4
   Citrate ⇌ H2O + cis-Aconitate  (cytosol)
   Genes: hpt:HPSAT_02885

5. Aconitate Hydratase, Cytoplasmic, Putative / Citrate Hydro-Lyase/Aconitase, Putative, EC 4.2.1.3
   cis-Aconitate + H2O ⇌ Isocitrate  (cytosol)
   Genes: hpt:HPSAT_02885

6. Isocitrate:Nadp+ Oxidoreductase, EC 1.1.1.42
   Isocitrate + NADP ⇌ NADPH + H+ + Oxalosuccinate  (cytosol)
   Genes: hpt:HPSAT_00130

7. IDH (ambiguous), EC 1.1.1.42, 4.1.1.-
   Oxalosuccinate + H+ → CO2 + 2-Oxoglutarate  (cytosol)
   Genes: hpt:HPSAT_00130

Subsystem: Citrate cycle (TCA cycle)